Glutathione metabolism in Novosphingobium pentaromativorans US6-1
Subsystem of KBase model GCF_000767465.1, a genome-scale metabolic model of Novosphingobium pentaromativorans US6-1. It holds 6 reactions and 11 genes.
The model file names no subsystems; reactions are grouped by the subsystem or pathway that their identifiers have in BiGG, VMH, KEGG or MetaCyc, so a group may be only a fragment of its pathway.

reaction | equation | compartment | EC | gene rule | PMID
rxn00351_c0: gamma-L-Glutamyl-L-cysteine:glycine ligase (ADP-forming) | ATP + Glycine + gamma-Glutamylcysteine => ADP + Phosphate + GSH + H+ | cytosol | 6.3.2.3 | JI59_RS03695 | -
rxn00205_c0: Glutathione:hydrogen-peroxide oxidoreductase | H2O2 + 2 GSH => 2 H2O + Oxidized glutathione | cytosol | 1.11.1.9 | JI59_RS01295 and JI59_RS12070 | -
rxn00086_c0: glutathione:NADP+ oxidoreductase | NADP + 2 GSH <=> NADPH + H+ + Oxidized glutathione | cytosol | 1.6.4.2, 1.8.1.7 | JI59_RS01630 | -
rxn00350_c0: glutathione gamma-glutamylaminopeptidase | H2O + GSH <=> L-Glutamate + Cys-Gly | cytosol | 2.3.2.2, 3.4.19.13 | JI59_RS03230 and JI59_RS05685 | -
rxn00646_c0: L-Glutamate:L-cysteine gamma-ligase (ADP-forming) | ATP + L-Glutamate + L-Cysteine => ADP + Phosphate + H+ + gamma-Glutamylcysteine | cytosol | 6.3.2.2 | JI59_RS08955 | -
rxn00650_c0: L-cysteinylglycine dipeptidase | H2O + Cys-Gly <=> Glycine + L-Cysteine | cytosol | 3.4.11.1, 3.4.11.2, 3.4.11.23 | JI59_RS08725 or JI59_RS17555 or JI59_RS10560 or JI59_RS08735 | -

Genes: JI59_RS03695, JI59_RS08955, JI59_RS08725, JI59_RS17555, JI59_RS10560, JI59_RS08735, JI59_RS01295, JI59_RS12070, JI59_RS03230, JI59_RS05685, JI59_RS01630